One subsystem of Pflur (auz107/DS_Lab), a genome-scale metabolic model of an organism or community that the file does not name: 103 reactions.

- ->. H+ uptake, no gene assigned.
- ->. H2O uptake, no gene assigned.
- ->. K+ uptake, no gene assigned.
- ->. Na+ uptake, no gene assigned.
- -> ATP [cytoplasm] + protoheme IX [extracellular]. Heme uptake, no gene assigned.
Boundary reactions, extracellular, enters the system: 2-dehydro-D-gluconate; 2-hydroxyethanesulfonate; 3-phenylpropionate; 4-aminobutyrate; acetate; allantoin; alpha-ketoglutarate; ammonia; beta-D-glucose; Ca2+; chloride; choline sulfate; choline; citrate; CO2; Co2+; coenzyme B12; cytosine; D-alanine; Decanoate (n-C10:0); D-cysteine; Dodecanoate (n-C12:0); D-fructose; D-galactonate; D-glucarate; D-lactate; D-malate; D-methionine; D-ribose; D-serine; D-xylose; ethanesulfonate; Fe2+; fumarate; gluconate; glyceraldehyde; glycerol; glycine betaine; glycine; glycolate; H2; HCO3-; Hexadecanoate (n-C16:0); Hg0; homoserine; Hexanoate (n-C6:0); isocitrate; L-alanine; L-arabinose; L-arginine; L-aspartate; L-carnitine; L-cysteine; L-glutamate; L-glutamine; L-histidine; L-isoleucine; L-lactate; L-leucine; L-lysine; L-methionine; L-ornithine; L-phenylalanine; L-proline; L-serine; L-threonine; L-tryptophan; L-tyrosine; L-valine; malate; malonate; maltose; mannitol; mannose; methanesulfonate; Mg2+; Mn2+; Mo2+; nicotinamide mononucleotide; nitrite; NO3-; O2; pentanesulfonate; phosphate; phosphonate; p-hydroxybenzoate; putrescine; sn-glycerol-3-phosphate; spermidine; succinate; sulfate; taurine; thiosulfate; trehalose; tetradecanoate (n-C14:0); uracil; xanthine; Zn2+.

Subsystem: Uptake